IGROV1_Zielinski_2017_core (PhysiCelldFBA/dfba_sbml_models): Transport, Endoplasmic Reticular
Organism: Homo sapiens
11 reactions.
The model file names no subsystems; reactions are grouped by the subsystem or pathway that their identifiers have in BiGG, VMH, KEGG or MetaCyc, so a group may be only a fragment of its pathway.

reaction | equation | compartment | EC | gene rule | PMID
CO2 endoplasmic reticular transport via diffusion | CO2 [cytosol] <-> CO2 [endoplasmic reticulum] | several | - | - | -
COA transporter, endoplasmic reticulum | CoA [cytosol] <-> CoA [endoplasmic reticulum] | several | - | - | -
FADH2 transporter, endoplasmic reticulum | FADH2 [cytosol] -> FADH2 [endoplasmic reticulum] | several | - | - | -
FAD transporter, endoplasmic reticulum | FAD [endoplasmic reticulum] -> FAD [cytosol] | several | - | - | -
FOR transporter, endoplasmic reticulum | Formate [cytosol] <-> Formate [endoplasmic reticulum] | several | - | - | -
H2O endoplasmic reticulum transport | H2O [cytosol] <-> H2O [endoplasmic reticulum] | several | - | - | -
H transporter, endoplasmic reticulum | H+ [cytosol] <-> H+ [endoplasmic reticulum] | several | - | - | -
NADPH transporter, endoplasmic reticulum | NADPH [cytosol] -> NADPH [endoplasmic reticulum] | several | - | - | -
NADP transporter, endoplasmic reticulum | NADP+ [endoplasmic reticulum] -> NADP+ [cytosol] | several | - | - | -
O2  transport, endoplasmic reticulum | O2 [cytosol] <-> O2 [endoplasmic reticulum] | several | - | - | -
Diphosphate transporter, endoplasmic reticulum | Diphosphate [cytosol] <-> Diphosphate [endoplasmic reticulum] | several | - | - | -